One subsystem of SRR9205558.asm1 (Gibbons-Lab/2021_microbiome_course_data), a genome-scale metabolic model of an organism or community that the file does not name: 5 reactions and 4 genes.
The model file names no subsystems; reactions are grouped by the subsystem or pathway that their identifiers have in BiGG, VMH, KEGG or MetaCyc, so a group may be only a fragment of its pathway.

1. Alpha-glucuronidase, de-branching xylan
   H2O + Xylan (4 backbone units, 1 glcur side chain) <=> D-Glucuronate + Xylotetraose  (cytosol)
   Genes: k141_73_81

2. Exo-xylosidase
   3 H2O + Xylotetraose <=> 4 D-Xylose  (cytosol)
   Genes: k141_116_222 or k141_128_55

3. Exo-xylosidase
   2 H2O + Xylotriose <=> 3 D-Xylose  (cytosol)
   Genes: k141_116_222 or k141_128_55

4. Exo-xylosidase
   H2O + Xylobiose <=> 2 D-Xylose  (cytosol)
   Genes: k141_116_222 or k141_128_55

5. Xylanase (endo-acting) (extracellular)
   H2O + Xylan (8 backbone units, 2 glcur side chain) => 2 Xylan (4 backbone units, 1 glcur side chain)  (extracellular space)
   Genes: k141_73_79

Genes: k141_73_81, k141_116_222, k141_128_55, k141_73_79

Subsystem: Xylan Metabolism